Gut microbiome atlas model msp_0512: Cysteine and methionine metabolism
Organism: [Firmicutes] bacterium CAG:321 (metagenomic species pangenome msp_0512)
15 reactions.
The model file names no subsystems; reactions are grouped by the subsystem or pathway that their identifiers have in BiGG, VMH, KEGG or MetaCyc, so a group may be only a fragment of its pathway.

1. ATP:L-methione S-adenosyltransferase (rxn00126), EC 2.5.1.6
   H2O + ATP + L-Methionine <-> Phosphate + PPi + S-Adenosyl-L-methionine  (cytosol)

2. S-Adenosyl-L-methionine:DNA (cytosine-5-)-methyltransferase (rxn06799), EC 2.1.1.37
   S-Adenosyl-L-methionine + DNA cytosine -> S-Adenosyl-homocysteine + H+ + DNA 5-methylcytosine  (cytosol)

3. S-Adenosyl-L-homocysteine homocysteinylribohydrolase (rxn00143), EC 3.2.2.9
   H2O + S-Adenosyl-homocysteine <-> Adenine + S-Ribosylhomocysteine  (cytosol)

4. Methylthioadenosine methylthioribohydrolase (rxn01021), EC 3.2.2.16, 3.2.2.9
   H2O + 5-Methylthioadenosine <-> Adenine + 5-Methylthio-D-ribose  (cytosol)

5. 5'-Methylthioadenosine:orthophosphate (rxn01022), EC 2.4.2.28
   Phosphate + H+ + 5-Methylthioadenosine <-> Adenine + methylthioribose-1-phosphate  (cytosol)

6. 5-Methylthio-5-deoxy-D-ribose-1-phosphate ketol-isomerase (rxn03057), EC 5.3.1.23
   methylthioribose-1-phosphate <-> methylthioribulose-1-phosphate  (cytosol)

7. Acetyl-CoA:L-homoserine O-acetyltransferase (rxn01303), EC 2.3.1.31
   Acetyl-CoA + L-Homoserine -> CoA + O-Acetyl-L-homoserine  (cytosol)

8. O-Acetyl-L-homoserine acetate-lyase (adding methanethiol) (rxn00952), EC 2.5.1.49, 4.2.99.8, 4.2.99.10
   H2S + O-Acetyl-L-homoserine -> Acetate + H+ + Homocysteine  (cytosol)

9. O-Acetyl-L-homoserine succinate-lyase (adding cysteine) (rxn02302), EC 2.5.1.49, 4.2.99.9
   L-Cysteine + O-Acetyl-L-homoserine <-> Acetate + Cystathionine  (cytosol)

10. O-Acetyl-L-homoserine acetate-lyase (adding methanethiol) (rxn06078), EC 2.5.1.49
   H2S2O3 + O-Acetyl-L-homoserine + trdrd -> Acetate + Sulfite + Homocysteine + trdox  (cytosol)

11. Succinyl-CoA:L-homoserine O-succinyltransferase (rxn01304), EC 2.3.1.46
   Succinyl-CoA + L-Homoserine -> CoA + O-Succinyl-L-homoserine  (cytosol)

12. L-Cystine Lysteine-lyase (deaminating) (rxn01735), EC 4.4.1.1, 4.4.1.8
   H2O + L-Cystine <-> NH3 + Pyruvate + Thiocysteine  (cytosol)

13. 3-Mercaptolactate:NAD+ oxidoreductase (rxn02228), EC 1.1.1.27
   NADH + H+ + Mercaptopyruvate -> NAD + 3-Mercaptolactate  (cytosol)

14. L-Cysteine L-homocysteine-lyase (deaminating) (rxn00566), EC 4.1.99.1, 4.4.1.1, 4.4.1.8
   H2O + L-Cysteine -> NH3 + Pyruvate + H2S  (cytosol)

15. O3-Acetyl-L-serine acetate-lyase (adding hydrogen sulfide) (rxn00649), EC 2.5.1.47, 2.5.1.65, 4.2.99.8
   H2S + O-Acetyl-L-serine -> Acetate + H+ + L-Cysteine  (cytosol)